Lactobacillus plantarum strain K35 (Tjmoutinho/Lactobacillus): Starch and sucrose metabolism
Organism: Lactiplantibacillus plantarum
8 reactions and 12 genes.
The model file names no subsystems; reactions are grouped by the subsystem or pathway that their identifiers have in BiGG, VMH, KEGG or MetaCyc, so a group may be only a fragment of its pathway.

- ATP + Glucose-1-phosphate ⇌ PPi + ADPglucose in the cytosol. ATP:alpha-D-glucose-1-phosphate adenylyltransferase (EC 2.7.7.27), encoded by 1590_._326_._peg_._2740 and 1590_._326_._peg_._2741.
- Phosphate + TRHL ⇌ D-Glucose + beta-D-Glucose 1-phosphate in the cytosol. alpha,alpha-Trehalose:orthophosphate beta-D-glucosyltransferase (EC 2.4.1.64), encoded by 1590_._326_._peg_._305 or 1590_._326_._peg_._490.
- Phosphate + Maltose ⇌ D-Glucose + beta-D-Glucose 1-phosphate in the cytosol. Maltose:phosphate 1-beta-D-glucosyltransferase (EC 2.4.1.8), encoded by 1590_._326_._peg_._305 or 1590_._326_._peg_._490.
- H2O + Trehalose 6-phosphate ⇌ D-Glucose + D-glucose-6-phosphate in the cytosol. alpha,alpha-Trehalose-6-phosphate phosphoglucohydrolase (EC 3.2.1.122, 3.2.1.93), encoded by 1590_._326_._peg_._554.
- H2O + Amylotriose ⇌ D-Glucose + Maltose in the cytosol. Maltodextrin glucosidase (maltotriose) (EC 2.4.1.8, 3.2.1.20), encoded by 1590_._326_._peg_._483 or 1590_._326_._peg_._498 or 1590_._326_._peg_._501.
- H2O + Maltose → 2 D-Glucose in the cytosol. maltose glucohydrolase (EC 3.2.1.20), encoded by (1590_._326_._peg_._483 or 1590_._326_._peg_._498 or 1590_._326_._peg_._501) or 1590_._326_._peg_._2136.
- beta-D-Glucose 1-phosphate ⇌ beta-D-Glucose 6-phosphate in the cytosol. beta-D-Glucose 1-phosphate 1,6-phosphomutase (EC 5.4.2.6), encoded by (1590_._326_._peg_._2749 or 1590_._326_._peg_._2777) or (1590_._326_._peg_._2749 or 1590_._326_._peg_._2777).
- H+ + Glucose-1-phosphate + 1,3-Bisphospho-D-glycerate ⇌ 3-Phosphoglycerate + alpha-D-glucose-1,6-biphosphate in the cytosol. 3-phospho-D-glyceroyl-phosphate:alpha-D-glucose-1-phosphate 6-phosphotransferase (EC 2.7.1.106), encoded by 1590_._326_._peg_._2412.